One subsystem of 1496.17442.PATRIC.KEGGprot.bhi (csbl/cdifficile_diet_interactions), a genome-scale metabolic model of an organism or community that the file does not name: 11 reactions and 38 genes.
The model file names no subsystems; reactions are grouped by the subsystem or pathway that their identifiers have in BiGG, VMH, KEGG or MetaCyc, so a group may be only a fragment of its pathway.
Gene identifiers with a prefix, such as pdc:CDIF630_03359, appear to be sequence matches in KEGG and can belong to other species.

1. CTP:D-Tagatose 6-phosphate 1-phosphotransferase, EC 2.7.1.11
   CTP + D-Tagatose 6-phosphate ⇌ CDP + D-Tagatose 1,6-biphosphate + H+  (cytosol)
   Genes: pdc:CDIF630_03359 or cdf:CD630_33950

2. ITP:D-Tagatose 6-phosphate 1-phosphotransferase, EC 2.7.1.11
   ITP + D-Tagatose 6-phosphate ⇌ H+ + IDP + D-Tagatose 1,6-biphosphate  (cytosol)
   Genes: pdc:CDIF630_03359 or cdf:CD630_33950

3. UTP:D-Tagatose 6-phosphate 1-phosphotransferase, EC 2.7.1.11
   UTP + D-Tagatose 6-phosphate ⇌ UDP + H+ + D-Tagatose 1,6-biphosphate  (cytosol)
   Genes: pdc:CDIF630_03359 or cdf:CD630_33950

4. ATP:D-tagatose-6-phosphate 1-phosphotransferase, EC 2.7.1.11, 2.7.1.144, 2.7.1.56
   ATP + D-Tagatose 6-phosphate ⇌ ADP + H+ + D-Tagatose 1,6-biphosphate  (cytosol)
   Genes: pdc:CDIF630_03359 or cdf:CD630_31100 or cdf:CD630_34510 or cdf:CD630_33950

5. D-Tagatose 1,6-Bisphosphate D-Glyceraldehyde-3-Phosphate-Lyase (Glycerone-Phosphate-Forming), EC 4.1.2.40
   D-Tagatose 1,6-biphosphate ⇌ Glycerone-phosphate + Glyceraldehyde3-phosphate  (cytosol)
   Genes: lgo:JCM16774_0618 or cdc:CD196_3224 or cdc:CD196_2866

6. Protein-N(pai)-phosphohistidine:sugar N(pai)-phosphotransferase, EC 2.7.1.69
   beta-Lactose + Protein N-pros-phosphohistidine ⇌ Lactose-6-phosphate + Protein histidine  (cytosol)
   Genes: csb:CLSA_c41100 or lalw:BTM29_10595 or roc:HF520_11835 or str:Sterm_3457 or sri:SELR_04240 or cia:BEN51_10670 or str:Sterm_3458 or scv:A4G25_04595 or lga:LGAS_0343 or ssch:LH95_06740 or lfm:LF20184_07460 or emu:EMQU_1648 or spf:SpyM51608 or stb:SGPB_0908

7. Protein-N(pai)-phosphohistidine:sugar N(pai)-phosphotransferase, EC 2.7.1.69
   Dulcose + Protein N-pros-phosphohistidine ⇌ Galactitol 1-phosphate + Protein histidine  (cytosol)
   Genes: cdf:CD630_23270 or tit:Thit_0498 or cdf:CD630_00410 or cdc:CD196_2136 or cdf:CD630_00430 or cdf:CD630_22800 or cdf:CD630_10830 or cdf:CD630_22820 or cdc:CD196_0043 or cdf:CD630_23260 or cdf:CD630_23250

8. Protein-N(pai)-phosphohistidine:N-Acetyl-D-galactosamine N(pai)-phosphotransferase, EC 2.7.1.69
   N-Acetyl-beta-D-galactosamine + Protein N-pros-phosphohistidine ⇌ N-Acetyl-D-galactosamine 6-phosphate + Protein histidine  (cytosol)
   Genes: vig:BKP57_07765 or stea:C0679_02715 or arf:AR1Y2_0555

9. 4-epimerase, EC 5.1.3.2
   UDP-glucose ⇌ UDP-galactose  (cytosol)
   Genes: cdf:CD630_27140

10. UDPglucose:alpha-D-galactose-1-phosphate uridylyltransferase, EC 2.7.7.12
   D-Galactose 1-phosphate + UDP-glucose ⇌ UDP-galactose + Glucose-1-phosphate  (cytosol)
   Genes: cdc:CD196_1203

11. Sucrose Alpha-Glucohydrolase, EC 3.2.1.10, 3.2.1.20, 3.2.1.26
   H2O + Sucrose ⇌ D-Fructose + ALPHA-D-GLUCOSE  (cytosol)
   Genes: bif:N288_07385

Subsystem: Galactose metabolism